Path2Models BMID000000140876: Inositol phosphate metabolism
Organism: Amycolatopsis mediterranei S699
15 reactions and 18 genes.
The model assigns no subsystems; reactions are grouped by the KEGG pathway of their KEGG reaction, so a group may be only a fragment of its pathway. Arrows are two-way because the pipeline did not curate directions.

1. D-glyceraldehyde-3-phosphate aldose-ketose-isomerase, EC 5.3.1.1
   glycerone phosphate ⇌ D-glyceraldehyde 3-phosphate  (intracellular)
   Genes: tpiA

2. 1D-myo-inositol-3-phosphate lyase (isomerizing), EC 5.5.1.4
   beta-D-glucose 6-phosphate(2-) ⇌ 1D-myo-inositol 3-phosphate(2-)  (intracellular)
   Genes: RAM_RS46735

3. 1D-myo-Inositol 3-phosphate phosphohydrolase, EC 3.1.3.25
   H2O + 1D-myo-inositol 3-phosphate(2-) ⇌ myo-inositol + phosphate  (intracellular)
   Genes: RAM_RS02610 or RAM_RS13115 or RAM_RS20380 or RAM_RS42025

4. myo-Inositol:NAD+ 2-oxidoreductase, EC 1.1.1.18
   H(+) + NADH(2-) + 2,4,6/3,5-pentahydroxycyclohexanone ⇌ myo-inositol + NAD(+)  (intracellular)
   Genes: RAM_RS09540

5. 1D-myo-Inositol 4-phosphate phosphohydrolase, EC 3.1.3.25
   H2O + 1D-myo-inositol 4-phosphate(2-) ⇌ myo-inositol + phosphate  (intracellular)
   Genes: RAM_RS02610 or RAM_RS13115 or RAM_RS20380 or RAM_RS42025

6. 1D-myo-Inositol 1-phosphate phosphohydrolase, EC 3.1.3.25
   H2O + 1D-myo-inositol 1-phosphate(2-) ⇌ myo-inositol + phosphate  (intracellular)
   Genes: RAM_RS02610 or RAM_RS13115 or RAM_RS20380 or RAM_RS42025

7. 3-Oxopropanoate:NAD+ oxidoreductase (decarboxylating, CoA-acetylating), EC 1.2.1.-, 1.2.1.18, 1.2.1.27
   CoA + 3-oxopropanoate + NAD(+) ⇌ NADH(2-) + CO(2) + acetyl-CoA(4-)  (intracellular)
   Genes: RAM_RS15345 or RAM_RS33360

8. 3-Oxopropanoate:NADP+ oxidoreductase (decarboxylating, CoA-acetylating), EC 1.2.1.-, 1.2.1.18
   CO(2) + acetyl-CoA(4-) + NADPH ⇌ CoA + 3-oxopropanoate + NADP(+)  (intracellular)
   Genes: RAM_RS15345 or RAM_RS33360

9. D-chiro-inositol:NAD+ oxidoreductase, EC 1.1.1.18, 1.1.1.n6
   H(+) + NADH(2-) + 2D-2,3,5/4,6-pentahydroxycyclohexanone ⇌ 1D-chiro-inositol + NAD(+)  (intracellular)
   Genes: RAM_RS09540

10. myo-Inositol-hexakisphosphate 3-phosphohydrolase, EC 3.1.3.62, 3.1.3.8
   H2O + 1D-myo-inositol hexakisphosphate ⇌ 1D-myo-inositol 1,2,4,5,6-pentakisphosphate(10-) + phosphate  (intracellular)
   Genes: RAM_RS11515

11. 1-Phosphatidyl-D-myo-inositol inositolphosphohydrolase, EC 3.1.4.3, 4.6.1.13
   H2O + a 1-phosphatidyl-1D-myo-inositol ⇌ 1,2-diacyl-sn-glycerol + 1D-myo-inositol 1-phosphate(2-)  (intracellular)
   Genes: RAM_RS16255 or RAM_RS38230 or RAM_RS45135

12. 2,4,6/3,5-Pentahydroxycyclohexanone hydro-lyase, EC 4.2.1.44
   H(+) + 3D-3,5/4-trihydroxycyclohexane-1,2-dione + H2O ⇌ 2,4,6/3,5-pentahydroxycyclohexanone  (intracellular)
   Genes: RAM_RS09530 or RAM_RS36505

13. 3D-(3,5/4)-Trihydroxycyclohexane-1,2-dione acylhydrolase (decyclizing), EC 3.7.1.-, 3.7.1.n2
   H(+) + 3D-3,5/4-trihydroxycyclohexane-1,2-dione + H2O ⇌ H(+) + 5-deoxy-D-glucuronate  (intracellular)
   Genes: iolD

14. 5-Deoxy-glucuranate isomerase, EC 5.3.1.-, 5.3.1.n1
   5-dehydro-2-deoxy-D-gluconate ⇌ 5-deoxy-D-glucuronate  (intracellular)
   Genes: iolB

15. ATP:5-dehydro-2-deoxy-D-gluconate 6-phosphotransferase, EC 2.7.1.92
   H(+) + 6-phosphonato-5-dehydro-2-deoxy-D-gluconate(3-) + ADP ⇌ 5-dehydro-2-deoxy-D-gluconate + ATP  (intracellular)
   Genes: iolC

Genes: tpiA, RAM_RS15345, RAM_RS33360, RAM_RS02610, RAM_RS13115, RAM_RS20380, RAM_RS42025, RAM_RS46735, RAM_RS09540, RAM_RS11515, RAM_RS16255, RAM_RS38230, RAM_RS45135, RAM_RS09530, RAM_RS36505, iolD, iolB, iolC